unknown_taxon_SEED_model (freiburgermsu/CommScores): Transport (part 2 of 2)
Organism: an organism or community that the file does not name
195 reactions and 613 genes.
The model file names no subsystems; reactions are grouped by the subsystem or pathway that their identifiers have in BiGG, VMH, KEGG or MetaCyc, so a group may be only a fragment of its pathway.

88. sulfate transport in via proton symport (rxn05651_c0), EC 2.A.53.-.-
   Sulfate [extracellular] + H+ [extracellular] <=> Sulfate [cytosol] + H+ [cytosol]
   Genes: PAl_S11_assembly.RAST.CDS.2769 or PAl_S11_assembly.RAST.CDS.2769_mRNA or PAl_S11_assembly.RAST.CDS.3444 or PAl_S11_assembly.RAST.CDS.3444_mRNA

89. ATP phosphohydrolase ferric ion transporting (rxn05195_c0), EC 3.6.3.30, 7.2.2.e
   H2O [cytosol] + ATP [cytosol] + fe3 [extracellular] => ADP [cytosol] + Phosphate [cytosol] + H+ [cytosol] + fe3 [cytosol]
   Genes: PAl_S11_assembly.RAST.CDS.2300 or PAl_S11_assembly.RAST.CDS.2300_mRNA

90. Proton sodium antiport (rxn05209_c0)
   H+ [cytosol] + Na+ [extracellular] <=> H+ [extracellular] + Na+ [cytosol]
   Genes: (PAl_S11_assembly.RAST.CDS.2543 or PAl_S11_assembly.RAST.CDS.2543_mRNA) or (PAl_S11_assembly.RAST.CDS.2083 or PAl_S11_assembly.RAST.CDS.2083_mRNA)

91. Tetradecanoate transport via proton symport (rxn10163_c0)
   H+ [extracellular] + Myristic acid [extracellular] <=> H+ [cytosol] + Myristic acid [cytosol]
   Genes: PAl_S11_assembly.RAST.CDS.1450 or PAl_S11_assembly.RAST.CDS.1450_mRNA

92. D glucarate transport via proton symport reversible (rxn05572_c0), EC 2.A.3.1.-
   H+ [extracellular] + D-Glucarate [extracellular] <=> H+ [cytosol] + D-Glucarate [cytosol]
   Genes: PAl_S11_assembly.RAST.CDS.3350 or PAl_S11_assembly.RAST.CDS.3350_mRNA

93. phosphonate transporting ATPase (rxn13892_c0), EC 3.6.3.28, 7.3.2.2
   H2O [cytosol] + ATP [cytosol] + Phosphonate [extracellular] => ADP [cytosol] + Phosphate [cytosol] + H+ [cytosol] + Phosphonate [cytosol]
   Genes: (PAl_S11_assembly.RAST.CDS.1131 or PAl_S11_assembly.RAST.CDS.1131_mRNA) and (PAl_S11_assembly.RAST.CDS.1133 or PAl_S11_assembly.RAST.CDS.1133_mRNA) and (PAl_S11_assembly.RAST.CDS.1132 or PAl_S11_assembly.RAST.CDS.1132_mRNA) and (PAl_S11_assembly.RAST.CDS.1130 or PAl_S11_assembly.RAST.CDS.1130_mRNA)

94. manganese transport in via proton symport (rxn05618_c0), EC 2.A.55.-.-
   Mn2+ [extracellular] + H+ [extracellular] => Mn2+ [cytosol] + H+ [cytosol]
   Genes: PAl_S11_assembly.RAST.CDS.1521 or PAl_S11_assembly.RAST.CDS.1521_mRNA

95. L-methionine S-oxide transport via ABC system (rxn05613_c0)
   H2O [cytosol] + ATP [cytosol] + L-Methionine S-oxide [extracellular] => ADP [cytosol] + Phosphate [cytosol] + H+ [cytosol] + L-Methionine S-oxide [cytosol]
   Genes: (PAl_S11_assembly.RAST.CDS.2965 or PAl_S11_assembly.RAST.CDS.2965_mRNA or PAl_S11_assembly.RAST.CDS.4287 or PAl_S11_assembly.RAST.CDS.4287_mRNA) and (PAl_S11_assembly.RAST.CDS.4288 or PAl_S11_assembly.RAST.CDS.4288_mRNA)

96. Transport of a ketoglutarate extracellular (rxn05493_c0), EC 2.A.1.6.-
   2-Oxoglutarate [extracellular] + H+ [extracellular] <=> 2-Oxoglutarate [cytosol] + H+ [cytosol]
   Genes: (PAl_S11_assembly.RAST.CDS.3090 or PAl_S11_assembly.RAST.CDS.3090_mRNA) or (PAl_S11_assembly.RAST.CDS.3673 or PAl_S11_assembly.RAST.CDS.3673_mRNA)

97. ethanolamine transport in/out via proton symport (rxn05551_c0), EC 2.A.3.5.-
   H+ [extracellular] + Aminoethanol [extracellular] <=> H+ [cytosol] + Aminoethanol [cytosol]
   Genes: PAl_S11_assembly.RAST.CDS.2449 or PAl_S11_assembly.RAST.CDS.2449_mRNA

98. D-malate transport in via proton symport (rxn05603_c0)
   H+ [extracellular] + D-Malate [extracellular] <=> H+ [cytosol] + D-Malate [cytosol]
   Genes: PAl_S11_assembly.RAST.CDS.4523 or PAl_S11_assembly.RAST.CDS.4523_mRNA

99. cysteate transport via ABC system (rxn05599_c0)
   H2O [cytosol] + ATP [cytosol] + L-Cysteate [extracellular] => ADP [cytosol] + Phosphate [cytosol] + H+ [cytosol] + L-Cysteate [cytosol]
   Genes: PAl_S11_assembly.RAST.CDS.720 or PAl_S11_assembly.RAST.CDS.720_mRNA

100. D glucose transport via PEP Pyr PTS (rxn05226_c0)
   D-Glucose [extracellular] + Phosphoenolpyruvate [cytosol] => Pyruvate [cytosol] + D-glucose-6-phosphate [cytosol]
   Genes: (PAl_S11_assembly.RAST.CDS.4183 or PAl_S11_assembly.RAST.CDS.4183_mRNA) and (PAl_S11_assembly.RAST.CDS.2667 or PAl_S11_assembly.RAST.CDS.3509) and PAl_S11_assembly.RAST.CDS.948 and PAl_S11_assembly.RAST.CDS.948 and (PAl_S11_assembly.RAST.CDS.2667 or PAl_S11_assembly.RAST.CDS.3509) and PAl_S11_assembly.RAST.CDS.4181 and (PAl_S11_assembly.RAST.CDS.2689 or PAl_S11_assembly.RAST.CDS.2689_mRNA or PAl_S11_assembly.RAST.CDS.2767 or PAl_S11_assembly.RAST.CDS.2767_mRNA or PAl_S11_assembly.RAST.CDS.3252 or PAl_S11_assembly.RAST.CDS.3252_mRNA or PAl_S11_assembly.RAST.CDS.605 or PAl_S11_assembly.RAST.CDS.605_mRNA) and (PAl_S11_assembly.RAST.CDS.4182 or PAl_S11_assembly.RAST.CDS.4182_mRNA) and (PAl_S11_assembly.RAST.CDS.4181 or PAl_S11_assembly.RAST.CDS.4181_mRNA)

101. Fe(III)dicitrate-ABC transport (rxn05189_c0), EC 3.6.3.34, 7.2.2.r
   H2O [cytosol] + ATP [cytosol] + Fe(III)dicitrate [extracellular] => ADP [cytosol] + Phosphate [cytosol] + H+ [cytosol] + Fe(III)dicitrate [cytosol]
   Genes: PAl_S11_assembly.RAST.CDS.1305 or PAl_S11_assembly.RAST.CDS.1305_mRNA

102. nitrate transport in via proton symport (rxn05627_c0)
   H+ [extracellular] + Nitrate [extracellular] => H+ [cytosol] + Nitrate [cytosol]
   Genes: PAl_S11_assembly.RAST.CDS.705 or PAl_S11_assembly.RAST.CDS.705_mRNA

103. Nitrate reductase (Menaquinol-8) (periplasm) (rxn09003_c0)
   H+ [extracellular] + Nitrate [cytosol] + Menaquinol 8 [cytosol] => H2O [cytosol] + Nitrite [cytosol] + Menaquinone 8 [cytosol]
   Genes: (PAl_S11_assembly.RAST.CDS.702 or PAl_S11_assembly.RAST.CDS.702_mRNA) and (PAl_S11_assembly.RAST.CDS.1660 or PAl_S11_assembly.RAST.CDS.1660_mRNA) and (PAl_S11_assembly.RAST.CDS.703 or PAl_S11_assembly.RAST.CDS.703_mRNA) and (PAl_S11_assembly.RAST.CDS.701 or PAl_S11_assembly.RAST.CDS.701_mRNA) and (PAl_S11_assembly.RAST.CDS.704 or PAl_S11_assembly.RAST.CDS.704_mRNA)

104. Nitrate reductase (Ubiquinol-8) (periplasm) (rxn09001_c0), EC 1.7.99.4
   H+ [extracellular] + Nitrate [cytosol] + Ubiquinol-8 [cytosol] => H2O [cytosol] + Nitrite [cytosol] + Ubiquinone-8 [cytosol]
   Genes: (PAl_S11_assembly.RAST.CDS.702 or PAl_S11_assembly.RAST.CDS.702_mRNA) and (PAl_S11_assembly.RAST.CDS.1660 or PAl_S11_assembly.RAST.CDS.1660_mRNA) and (PAl_S11_assembly.RAST.CDS.703 or PAl_S11_assembly.RAST.CDS.703_mRNA) and (PAl_S11_assembly.RAST.CDS.701 or PAl_S11_assembly.RAST.CDS.701_mRNA) and (PAl_S11_assembly.RAST.CDS.704 or PAl_S11_assembly.RAST.CDS.704_mRNA)

105. phosphate transport inout via three Na plus symporter (rxn05313_c0), EC 2.A.58.-.-
   Phosphate [extracellular] + 3 Na+ [extracellular] => Phosphate [cytosol] + 3 Na+ [cytosol]
   Genes: PAl_S11_assembly.RAST.CDS.2280 or PAl_S11_assembly.RAST.CDS.2280_mRNA

106. ATP phosphohydrolase polar amino acid importing (rxn05154_c0), EC 3.6.3.21, 3.A.1.3.-
   H2O [cytosol] + ATP [cytosol] + L-Arginine [extracellular] => ADP [cytosol] + Phosphate [cytosol] + L-Arginine [cytosol] + H+ [cytosol]
   Genes: (PAl_S11_assembly.RAST.CDS.490 or PAl_S11_assembly.RAST.CDS.490_mRNA) and (PAl_S11_assembly.RAST.CDS.487 or PAl_S11_assembly.RAST.CDS.487_mRNA) and (PAl_S11_assembly.RAST.CDS.486 or PAl_S11_assembly.RAST.CDS.486_mRNA) and (PAl_S11_assembly.RAST.CDS.488 or PAl_S11_assembly.RAST.CDS.488_mRNA) and (PAl_S11_assembly.RAST.CDS.489 or PAl_S11_assembly.RAST.CDS.489_mRNA)

107. arginine/ornithine antiporter (periplasm) (rxn08153_c0)
   L-Arginine [extracellular] + Ornithine [cytosol] <=> L-Arginine [cytosol] + Ornithine [extracellular]
   Genes: PAl_S11_assembly.RAST.CDS.1003 or PAl_S11_assembly.RAST.CDS.1003_mRNA

108. ornithine transport via ABC system (rxn05156_c0), EC 3.6.3.21
   H2O [cytosol] + ATP [cytosol] + Ornithine [extracellular] => ADP [cytosol] + Phosphate [cytosol] + Ornithine [cytosol] + H+ [cytosol]
   Genes: (PAl_S11_assembly.RAST.CDS.1413 or PAl_S11_assembly.RAST.CDS.1413_mRNA or PAl_S11_assembly.RAST.CDS.432 or PAl_S11_assembly.RAST.CDS.432_mRNA) and (PAl_S11_assembly.RAST.CDS.1415 or PAl_S11_assembly.RAST.CDS.1415_mRNA or PAl_S11_assembly.RAST.CDS.430 or PAl_S11_assembly.RAST.CDS.430_mRNA) and (PAl_S11_assembly.RAST.CDS.1414 or PAl_S11_assembly.RAST.CDS.1414_mRNA or PAl_S11_assembly.RAST.CDS.431 or PAl_S11_assembly.RAST.CDS.431_mRNA) and (PAl_S11_assembly.RAST.CDS.1416 or PAl_S11_assembly.RAST.CDS.1416_mRNA or PAl_S11_assembly.RAST.CDS.429 or PAl_S11_assembly.RAST.CDS.429_mRNA)

109. MOPS transport via ABC system (rxn05620_c0)
   H2O [cytosol] + ATP [cytosol] + MOPS [extracellular] => ADP [cytosol] + Phosphate [cytosol] + H+ [cytosol] + MOPS [cytosol]
   Genes: PAl_S11_assembly.RAST.CDS.720 or PAl_S11_assembly.RAST.CDS.720_mRNA

110. monosaccharide transporting ATPase (rxn05160_c0), EC 3.6.3.17
   H2O [cytosol] + ATP [cytosol] + D-Ribose [extracellular] => ADP [cytosol] + Phosphate [cytosol] + H+ [cytosol] + D-Ribose [cytosol]
   Genes: (PAl_S11_assembly.RAST.CDS.2005 or PAl_S11_assembly.RAST.CDS.2005_mRNA or PAl_S11_assembly.RAST.CDS.3987 or PAl_S11_assembly.RAST.CDS.3987_mRNA) and (PAl_S11_assembly.RAST.CDS.2006 or PAl_S11_assembly.RAST.CDS.2006_mRNA or PAl_S11_assembly.RAST.CDS.3986 or PAl_S11_assembly.RAST.CDS.3986_mRNA) and (PAl_S11_assembly.RAST.CDS.3988 or PAl_S11_assembly.RAST.CDS.3988_mRNA) and (PAl_S11_assembly.RAST.CDS.2001 or PAl_S11_assembly.RAST.CDS.2001_mRNA or PAl_S11_assembly.RAST.CDS.3985 or PAl_S11_assembly.RAST.CDS.3985_mRNA)

111. Hypoxanthine ion-coupled transport (rxn05201_c0)
   H+ [extracellular] + HYXN [extracellular] <=> H+ [cytosol] + HYXN [cytosol]
   Genes: PAl_S11_assembly.RAST.CDS.2239 or PAl_S11_assembly.RAST.CDS.2239_mRNA

112. sulfoacetate transport via ABC system (rxn05656_c0)
   H2O [cytosol] + ATP [cytosol] + Sulfoacetate [extracellular] => ADP [cytosol] + Phosphate [cytosol] + H+ [cytosol] + Sulfoacetate [cytosol]
   Genes: (PAl_S11_assembly.RAST.CDS.544 or PAl_S11_assembly.RAST.CDS.544_mRNA) and (PAl_S11_assembly.RAST.CDS.546 or PAl_S11_assembly.RAST.CDS.546_mRNA) and (PAl_S11_assembly.RAST.CDS.543 or PAl_S11_assembly.RAST.CDS.543_mRNA) and (PAl_S11_assembly.RAST.CDS.720 or PAl_S11_assembly.RAST.CDS.720_mRNA)

113. magnesium transport in/out via permease (no H+) (rxn05616_c0), EC 1.A.35.-.-
   Mg [cytosol] <=> Mg [extracellular]
   Genes: PAl_S11_assembly.RAST.CDS.4660 or PAl_S11_assembly.RAST.CDS.4660_mRNA

114. TYRt6 (rxn05301_c0), EC 2.A.3.1.-
   H+ [extracellular] + L-Tyrosine [extracellular] <=> H+ [cytosol] + L-Tyrosine [cytosol]
   Genes: (PAl_S11_assembly.RAST.CDS.4207 or PAl_S11_assembly.RAST.CDS.4207_mRNA) or (PAl_S11_assembly.RAST.CDS.2954 or PAl_S11_assembly.RAST.CDS.2954_mRNA)

115. nonpolar amino acid transporting ATPase (rxn05179_c0), EC 3.6.3.22
   H2O [cytosol] + ATP [cytosol] + L-Isoleucine [extracellular] => ADP [cytosol] + Phosphate [cytosol] + H+ [cytosol] + L-Isoleucine [cytosol]
   Genes: (PAl_S11_assembly.RAST.CDS.3854 or PAl_S11_assembly.RAST.CDS.3854_mRNA) and (PAl_S11_assembly.RAST.CDS.3858 or PAl_S11_assembly.RAST.CDS.3858_mRNA) and (PAl_S11_assembly.RAST.CDS.3857 or PAl_S11_assembly.RAST.CDS.3857_mRNA) and (PAl_S11_assembly.RAST.CDS.3856 or PAl_S11_assembly.RAST.CDS.3856_mRNA) and (PAl_S11_assembly.RAST.CDS.3855 or PAl_S11_assembly.RAST.CDS.3855_mRNA)

116. ABC type manganese permease complex (rxn05149_c0), EC 3.6.3.35, 3.A.1.15.-, 7.2.2.c
   H2O [cytosol] + ATP [cytosol] + Mn2+ [extracellular] => ADP [cytosol] + Phosphate [cytosol] + Mn2+ [cytosol] + H+ [cytosol]
   Genes: (PAl_S11_assembly.RAST.CDS.3027 or PAl_S11_assembly.RAST.CDS.3027_mRNA) and (PAl_S11_assembly.RAST.CDS.3024 or PAl_S11_assembly.RAST.CDS.3024_mRNA) and (PAl_S11_assembly.RAST.CDS.3026 or PAl_S11_assembly.RAST.CDS.3026_mRNA) and (PAl_S11_assembly.RAST.CDS.3025 or PAl_S11_assembly.RAST.CDS.3025_mRNA)

117. Vitamin ABC transport (rxn05187_c0)
   H2O [cytosol] + ATP [cytosol] + Vitamin B12 [extracellular] => ADP [cytosol] + Phosphate [cytosol] + H+ [cytosol] + Vitamin B12 [cytosol]
   Genes: PAl_S11_assembly.RAST.CDS.4250 and PAl_S11_assembly.RAST.CDS.1702 and PAl_S11_assembly.RAST.CDS.1700

118. methanesulfonate transport via ABC system (rxn05621_c0)
   H2O [cytosol] + ATP [cytosol] + methanesulfonate [extracellular] => ADP [cytosol] + Phosphate [cytosol] + H+ [cytosol] + methanesulfonate [cytosol]
   Genes: (PAl_S11_assembly.RAST.CDS.544 or PAl_S11_assembly.RAST.CDS.544_mRNA) and (PAl_S11_assembly.RAST.CDS.546 or PAl_S11_assembly.RAST.CDS.546_mRNA) and (PAl_S11_assembly.RAST.CDS.543 or PAl_S11_assembly.RAST.CDS.543_mRNA) and (PAl_S11_assembly.RAST.CDS.720 or PAl_S11_assembly.RAST.CDS.720_mRNA)

119. Uracil permease (rxn05197_c0), EC 2.A.40.-.-
   H+ [extracellular] + Uracil [extracellular] <=> H+ [cytosol] + Uracil [cytosol]
   Genes: (PAl_S11_assembly.RAST.CDS.1146 or PAl_S11_assembly.RAST.CDS.1146_mRNA or PAl_S11_assembly.RAST.CDS.1822 or PAl_S11_assembly.RAST.CDS.1822_mRNA or PAl_S11_assembly.RAST.CDS.1823 or PAl_S11_assembly.RAST.CDS.1823_mRNA or PAl_S11_assembly.RAST.CDS.4582 or PAl_S11_assembly.RAST.CDS.4582_mRNA) or PAl_S11_assembly.RAST.CDS.4116 or (PAl_S11_assembly.RAST.CDS.3159 or PAl_S11_assembly.RAST.CDS.3159_mRNA) or PAl_S11_assembly.RAST.CDS.4116

120. ATP phosphohydrolase polar amino acid importing (rxn05155_c0), EC 3.6.3.21, 7.4.2.1
   H2O [cytosol] + ATP [cytosol] + L-Glutamine [extracellular] => ADP [cytosol] + Phosphate [cytosol] + L-Glutamine [cytosol] + H+ [cytosol]
   Genes: (PAl_S11_assembly.RAST.CDS.439 or PAl_S11_assembly.RAST.CDS.439_mRNA) and (PAl_S11_assembly.RAST.CDS.438 or PAl_S11_assembly.RAST.CDS.438_mRNA) and (PAl_S11_assembly.RAST.CDS.437 or PAl_S11_assembly.RAST.CDS.437_mRNA)

121. nonpolar amino acid transporting ATPase (rxn05168_c0), EC 3.6.3.22
   H2O [cytosol] + ATP [cytosol] + L-Valine [extracellular] => ADP [cytosol] + Phosphate [cytosol] + H+ [cytosol] + L-Valine [cytosol]
   Genes: (PAl_S11_assembly.RAST.CDS.3854 or PAl_S11_assembly.RAST.CDS.3854_mRNA) and (PAl_S11_assembly.RAST.CDS.3858 or PAl_S11_assembly.RAST.CDS.3858_mRNA) and (PAl_S11_assembly.RAST.CDS.3857 or PAl_S11_assembly.RAST.CDS.3857_mRNA) and (PAl_S11_assembly.RAST.CDS.3856 or PAl_S11_assembly.RAST.CDS.3856_mRNA) and (PAl_S11_assembly.RAST.CDS.3855 or PAl_S11_assembly.RAST.CDS.3855_mRNA)

122. Octadecanoate transport via proton symport (rxn10161_c0)
   H+ [extracellular] + ocdca [extracellular] <=> H+ [cytosol] + ocdca [cytosol]
   Genes: PAl_S11_assembly.RAST.CDS.1450 or PAl_S11_assembly.RAST.CDS.1450_mRNA

123. Potassium uptake (rxn05206_c0), EC 1.A.1.-.-
   K+ [cytosol] => K+ [extracellular]
   Genes: PAl_S11_assembly.RAST.CDS.1827 or PAl_S11_assembly.RAST.CDS.402

124. thymine transport in/out via proton symport (rxn05659_c0)
   H+ [extracellular] + Thymine [extracellular] <=> H+ [cytosol] + Thymine [cytosol]
   Genes: PAl_S11_assembly.RAST.CDS.3159 or PAl_S11_assembly.RAST.CDS.3159_mRNA

125. L-rhamnose transport via proton symport (rxn05646_c0)
   H+ [extracellular] + L-Rhamnose [extracellular] <=> H+ [cytosol] + L-Rhamnose [cytosol]
   Genes: PAl_S11_assembly.RAST.CDS.1569 or PAl_S11_assembly.RAST.CDS.1569_mRNA

126. thiamine transport via ABC system (rxn05177_c0), EC 7.6.2.p
   H2O [cytosol] + ATP [cytosol] + Thiamin [extracellular] => ADP [cytosol] + Phosphate [cytosol] + H+ [cytosol] + Thiamin [cytosol]
   Genes: (PAl_S11_assembly.RAST.CDS.2576 or PAl_S11_assembly.RAST.CDS.2576_mRNA) and (PAl_S11_assembly.RAST.CDS.2575 or PAl_S11_assembly.RAST.CDS.2575_mRNA) and (PAl_S11_assembly.RAST.CDS.2574 or PAl_S11_assembly.RAST.CDS.2574_mRNA)

127. PHEt6 (rxn05306_c0), EC 2.A.3.1.-
   L-Phenylalanine [extracellular] + H+ [extracellular] <=> L-Phenylalanine [cytosol] + H+ [cytosol]
   Genes: (PAl_S11_assembly.RAST.CDS.4207 or PAl_S11_assembly.RAST.CDS.4207_mRNA) or (PAl_S11_assembly.RAST.CDS.4207 or PAl_S11_assembly.RAST.CDS.4207_mRNA)

128. Myo inositol transporter 1 (rxn05593_c0)
   H+ [extracellular] + L-Inositol [extracellular] <=> H+ [cytosol] + L-Inositol [cytosol]
   Genes: PAl_S11_assembly.RAST.CDS.3192 or PAl_S11_assembly.RAST.CDS.3192_mRNA

129. adenine transport in via proton symport (rxn05491_c0)
   H+ [extracellular] + Adenine [extracellular] <=> H+ [cytosol] + Adenine [cytosol]
   Genes: PAl_S11_assembly.RAST.CDS.4085 or PAl_S11_assembly.RAST.CDS.4085_mRNA

130. L-cystine transport via ABC system (rxn10415_c0), EC 3.A.1.3.-
   H2O [cytosol] + ATP [cytosol] + L-Cystine [extracellular] => ADP [cytosol] + Phosphate [cytosol] + H+ [cytosol] + L-Cystine [cytosol]
   Genes: (PAl_S11_assembly.RAST.CDS.695 or PAl_S11_assembly.RAST.CDS.695_mRNA) and (PAl_S11_assembly.RAST.CDS.696 or PAl_S11_assembly.RAST.CDS.696_mRNA) and (PAl_S11_assembly.RAST.CDS.694 or PAl_S11_assembly.RAST.CDS.694_mRNA)

131. Reduced glutathione via ABC system (periplasm) (rxn08676_c0), EC 7.4.2.i
   H2O [cytosol] + ATP [cytosol] + GSH [extracellular] => ADP [cytosol] + Phosphate [cytosol] + GSH [cytosol] + H+ [cytosol]
   Genes: PAl_S11_assembly.RAST.CDS.462 and PAl_S11_assembly.RAST.CDS.459 and PAl_S11_assembly.RAST.CDS.461 and PAl_S11_assembly.RAST.CDS.458

132. Adenosylcobalamin transport via ABC system (periplasm) (rxn08070_c0), EC 3.6.3.33
   H2O [cytosol] + ATP [cytosol] + Calomide [extracellular] => ADP [cytosol] + Phosphate [cytosol] + H+ [cytosol] + Calomide [cytosol]
   Genes: PAl_S11_assembly.RAST.CDS.4250 and PAl_S11_assembly.RAST.CDS.1702 and PAl_S11_assembly.RAST.CDS.1700

133. D-alanyl-D-alanine (DalaDala) transport via ABC system (periplasm) (rxn08098_c0), EC 3.6.3.23
   H2O [cytosol] + ATP [cytosol] + Ala-Ala [extracellular] => ADP [cytosol] + Phosphate [cytosol] + H+ [cytosol] + Ala-Ala [cytosol]
   Genes: PAl_S11_assembly.RAST.CDS.4537 and PAl_S11_assembly.RAST.CDS.4536 and PAl_S11_assembly.RAST.CDS.4535 and PAl_S11_assembly.RAST.CDS.4533 and PAl_S11_assembly.RAST.CDS.4534

134. D-sorbitol transport via PEP:Pyr PTS (periplasm) (rxn09242_c0)
   Phosphoenolpyruvate [cytosol] + Sorbitol [extracellular] => Pyruvate [cytosol] + D-mannitol-1-phosphate [cytosol]
   Genes: PAl_S11_assembly.RAST.CDS.4581 and (PAl_S11_assembly.RAST.CDS.4579 or PAl_S11_assembly.RAST.CDS.4579_mRNA) and PAl_S11_assembly.RAST.CDS.4580 and PAl_S11_assembly.RAST.CDS.4580 and PAl_S11_assembly.RAST.CDS.4579 and (PAl_S11_assembly.RAST.CDS.4581 or PAl_S11_assembly.RAST.CDS.4581_mRNA)

135. N-acetylmuramate transport via PEP:Pyr PTS (periplasm) (rxn08048_c0)
   Phosphoenolpyruvate [cytosol] + N-Acetylmuramate [extracellular] => Pyruvate [cytosol] + MurNAc 6-phosphate [cytosol]
   Genes: PAl_S11_assembly.RAST.CDS.2227 and PAl_S11_assembly.RAST.CDS.2227

136. choline transport via proton symport (periplasm) (rxn08213_c0)
   H+ [extracellular] + Choline [extracellular] <=> H+ [cytosol] + Choline [cytosol]
   Genes: PAl_S11_assembly.RAST.CDS.811 or PAl_S11_assembly.RAST.CDS.811_mRNA

137. iron (II) transport via diffusion (extracellular to periplasm) (rxn08475_c0)
   Fe2+ [cytosol] <=> Fe2+ [extracellular]
   Genes: (PAl_S11_assembly.RAST.CDS.2134 or PAl_S11_assembly.RAST.CDS.2134_mRNA) or (PAl_S11_assembly.RAST.CDS.708 or PAl_S11_assembly.RAST.CDS.708_mRNA)

138. NAD(P) transhydrogenase (periplasm) (rxn09295_c0), EC 1.6.1.1
   NADH [cytosol] + NADP [cytosol] + 2 H+ [extracellular] => NAD [cytosol] + NADPH [cytosol] + 2 H+ [cytosol]
   Genes: (PAl_S11_assembly.RAST.CDS.1006 or PAl_S11_assembly.RAST.CDS.1006_mRNA) and PAl_S11_assembly.RAST.CDS.1005 and (PAl_S11_assembly.RAST.CDS.4420 or PAl_S11_assembly.RAST.CDS.4420_mRNA) and PAl_S11_assembly.RAST.CDS.1005

139. Glucose dehydrogenase (ubiquinone-8 as acceptor) (periplasm) (rxn08608_c0)
   H2O [cytosol] + D-Glucose [cytosol] + Ubiquinone-8 [extracellular] => H+ [cytosol] + GLCN [cytosol] + Ubiquinol-8 [extracellular]
   Genes: (PAl_S11_assembly.RAST.CDS.467 or PAl_S11_assembly.RAST.CDS.467_mRNA) or (PAl_S11_assembly.RAST.CDS.2204 or PAl_S11_assembly.RAST.CDS.2204_mRNA)

140. K plus importing ATPase (rxn08762_c0), EC 3.6.3.10, 3.6.3.12, 7.2.2.d
   H2O [cytosol] + ATP [cytosol] + K+ [extracellular] => ADP [cytosol] + Phosphate [cytosol] + H+ [cytosol] + K+ [cytosol]
   Genes: PAl_S11_assembly.RAST.CDS.3933 and PAl_S11_assembly.RAST.CDS.3932 and PAl_S11_assembly.RAST.CDS.3931

141. Cob(1)alamin transport via ABC system (periplasm) (rxn08192_c0), EC 3.6.3.33
   H2O [cytosol] + ATP [cytosol] + Cbl [extracellular] => ADP [cytosol] + Phosphate [cytosol] + H+ [cytosol] + Cbl [cytosol]
   Genes: PAl_S11_assembly.RAST.CDS.4250 and PAl_S11_assembly.RAST.CDS.1702 and PAl_S11_assembly.RAST.CDS.1700 and (PAl_S11_assembly.RAST.CDS.4416 or PAl_S11_assembly.RAST.CDS.4416_mRNA)

142. hydrogenase (ubiquinone-8: 2 protons) (periplasm) (rxn08734_c0), EC 1.18.99.1
   2 H+ [cytosol] + H2 [cytosol] + Ubiquinone-8 [cytosol] => 2 H+ [extracellular] + Ubiquinol-8 [cytosol]
   Genes: PAl_S11_assembly.RAST.CDS.3226 or PAl_S11_assembly.RAST.CDS.3226_mRNA or PAl_S11_assembly.RAST.CDS.331 or PAl_S11_assembly.RAST.CDS.331_mRNA

143. Chlorideproton antiport (rxn08233_c0)
   H+ [cytosol] + 2 Cl- [extracellular] <=> H+ [extracellular] + 2 Cl- [cytosol]
   Genes: PAl_S11_assembly.RAST.CDS.3078 or PAl_S11_assembly.RAST.CDS.3078_mRNA

144. NMN permease (periplasm) (rxn08995_c0)
   Nicotinamide ribonucleotide [extracellular] <=> Nicotinamide ribonucleotide [cytosol]
   Genes: PAl_S11_assembly.RAST.CDS.347 or PAl_S11_assembly.RAST.CDS.347_mRNA

145. Pantothenate sodium symporter (periplasm) (rxn09165_c0)
   PAN [extracellular] + Na+ [extracellular] <=> PAN [cytosol] + Na+ [cytosol]
   Genes: PAl_S11_assembly.RAST.CDS.4702 or PAl_S11_assembly.RAST.CDS.4702_mRNA

146. Lactose transport via proton symport (periplasm) (rxn08781_c0)
   H+ [extracellular] + LACT [extracellular] <=> H+ [cytosol] + LACT [cytosol]
   Genes: PAl_S11_assembly.RAST.CDS.2183 or PAl_S11_assembly.RAST.CDS.2183_mRNA

147. chloride (Cl-1) transport via diffusion (extracellular to periplasm) (rxn08234_c0)
   Cl- [extracellular] => Cl- [cytosol]
   Genes: PAl_S11_assembly.RAST.CDS.2801 or PAl_S11_assembly.RAST.CDS.2801_mRNA

148. D-galactonate transport via proton symport (periplasm) (rxn08578_c0)
   H+ [extracellular] + D-Galactonate [extracellular] <=> H+ [cytosol] + D-Galactonate [cytosol]
   Genes: PAl_S11_assembly.RAST.CDS.2414 or PAl_S11_assembly.RAST.CDS.2414_mRNA

149. 3-phenylpropionate transport via proton symport, reversible (periplasm) (rxn09182_c0)
   H+ [extracellular] + Phenylpropanoate [extracellular] <=> H+ [cytosol] + Phenylpropanoate [cytosol]
   Genes: PAl_S11_assembly.RAST.CDS.3806 or PAl_S11_assembly.RAST.CDS.3806_mRNA

150. Mercury (Hg+2) ABC transporter (periplasm) (rxn08715_c0)
   H2O [cytosol] + ATP [cytosol] + Hg2+ [cytosol] => ADP [cytosol] + Phosphate [cytosol] + H+ [cytosol] + Hg2+ [extracellular]
   Genes: PAl_S11_assembly.RAST.CDS.172 or PAl_S11_assembly.RAST.CDS.3868

151. Na+/Propionate symporter (periplasm) (rxn09171_c0)
   Propionate [extracellular] + Na+ [extracellular] <=> Propionate [cytosol] + Na+ [cytosol]
   Genes: PAl_S11_assembly.RAST.CDS.707

152. L-homoserineserine efflux via proton symport (rxn08722_c0)
   H+ [extracellular] + L-Homoserine [cytosol] => H+ [cytosol] + L-Homoserine [extracellular]
   Genes: PAl_S11_assembly.RAST.CDS.442 or PAl_S11_assembly.RAST.CDS.442_mRNA

153. Na+/Acetate symport (periplasm) (rxn08062_c0)
   Acetate [extracellular] + Na+ [extracellular] <=> Acetate [cytosol] + Na+ [cytosol]
   Genes: PAl_S11_assembly.RAST.CDS.2233 or PAl_S11_assembly.RAST.CDS.2233_mRNA

154. acetate reversible transport via proton symport (rxn05488_c0), EC 2.A.1.13.-
   Acetate [extracellular] + H+ [extracellular] <=> Acetate [cytosol] + H+ [cytosol]
   Genes: unknown gene

155. Methanethiol Transport (rxn10470_c0)
   MTTL [extracellular] <=> MTTL [cytosol]
   Genes: unknown gene

156. Tetrathionate transport in via proton symport (rxn05730_c0)
   H+ [extracellular] + Tetrathionate [extracellular] <=> H+ [cytosol] + Tetrathionate [cytosol]
   Genes: unknown gene

157. Methane Transport (rxn10471_c0)
   Methane [extracellular] <=> Methane [cytosol]
   Genes: unknown gene

158. O2 transport via diffusion (rxn05468_c0)
   O2 [extracellular] => O2 [cytosol]
   Genes: unknown gene

159. R butanediol transport (rxn11322_c0)
   BDOH [cytosol] <=> BDOH [extracellular]
   Genes: unknown gene

160. Methanol diffusion (rxn10570_c0)
   Methanol [extracellular] <=> Methanol [cytosol]
   Genes: unknown gene

161. CO2 transporter via diffusion (rxn05467_c0)
   CO2 [extracellular] <=> CO2 [cytosol]
   Genes: unknown gene

162. ethanol transport via diffusion (extracellular to periplasm) (rxn08428_c0)
   Ethanol [cytosol] <=> Ethanol [extracellular]
   Genes: unknown gene

163. acetaldehyde transport via diffusion (extracellular to periplasm) (rxn08032_c0)
   Acetaldehyde [cytosol] <=> Acetaldehyde [extracellular]
   Genes: unknown gene

164. nitric oxide transport via diffusion (extracellular to periplasm) (rxn09008_c0)
   NO [cytosol] <=> NO [extracellular]
   Genes: unknown gene

165. hydrogen transport via diffusion (extracellular to periplasm) (rxn08691_c0)
   H2 [cytosol] <=> H2 [extracellular]
   Genes: unknown gene

166. D-lactate transport via proton symport (periplasm) (rxn08350_c0)
   H+ [extracellular] + D-Lactate [extracellular] <=> H+ [cytosol] + D-Lactate [cytosol]
   Genes: unknown gene

167. (R)-Propane-1,2-diol transport via diffusion (extracellular to periplasm) (rxn07919_c0)
   (R)-1,2-Propanediol [cytosol] <=> (R)-1,2-Propanediol [extracellular]
   Genes: unknown gene

168. h2s transport (periplasm) (rxn08689_c0)
   H2S [cytosol] <=> H2S [extracellular]
   Genes: unknown gene

169. sulfite transport via diffusion (extracellular to periplasm) (rxn09260_c0)
   Sulfite [cytosol] => Sulfite [extracellular]
   Genes: unknown gene

170. L-alanine transport in via proton symport (rxn05496_c0)
   L-Alanine [extracellular] + H+ [extracellular] => L-Alanine [cytosol] + H+ [cytosol]
   Genes: unknown gene

171. NADH dehydrogenase (ubiquinone-8 & 4 protons) (rxn13726_c0), EC 1.6.5.3
   NAD [cytosol] + 4 H+ [extracellular] + Ubiquinol-8 [cytosol] => NADH [cytosol] + 5 H+ [cytosol] + Ubiquinone-8 [cytosol]
   Genes: PAl_S11_assembly.RAST.CDS.1379

172. 4-Hydroxybenzoate transport via proton symport (rxn12549_c0)
   H+ [extracellular] + 4-Hydroxybenzoate [extracellular] <=> H+ [cytosol] + 4-Hydroxybenzoate [cytosol]
   Genes: PAl_S11_assembly.RAST.CDS.1012 or PAl_S11_assembly.RAST.CDS.1012_mRNA or PAl_S11_assembly.RAST.CDS.2670 or PAl_S11_assembly.RAST.CDS.2670_mRNA

173. Transport of 4 hydroxybenzoate (rxn29120_c0)
   H+ [extracellular] + 4-Hydroxybenzoate [cytosol] => H+ [cytosol] + 4-Hydroxybenzoate [extracellular]
   Genes: (PAl_S11_assembly.RAST.CDS.4684 or PAl_S11_assembly.RAST.CDS.4684_mRNA) and (PAl_S11_assembly.RAST.CDS.4685 or PAl_S11_assembly.RAST.CDS.4685_mRNA)

174. THRt2 (rxn05300_c0)
   H+ [extracellular] + L-Threonine [extracellular] <=> H+ [cytosol] + L-Threonine [cytosol]
   Genes: PAl_S11_assembly.RAST.CDS.2827 or PAl_S11_assembly.RAST.CDS.2827_mRNA

175. L-threonine efflux transport via proton antiport (periplasm) (rxn09304_c0)
   H+ [extracellular] + L-Threonine [cytosol] => H+ [cytosol] + L-Threonine [extracellular]
   Genes: PAl_S11_assembly.RAST.CDS.442 or PAl_S11_assembly.RAST.CDS.442_mRNA

176. Na plus Proline L symporter (rxn05221_c0)
   L-Proline [extracellular] + Na+ [extracellular] <=> L-Proline [cytosol] + Na+ [cytosol]
   Genes: PAl_S11_assembly.RAST.CDS.707

177. L-proline transport in via proton symport (rxn05638_c0)
   H+ [extracellular] + L-Proline [extracellular] <=> H+ [cytosol] + L-Proline [cytosol]
   Genes: (PAl_S11_assembly.RAST.CDS.2539 or PAl_S11_assembly.RAST.CDS.2539_mRNA or PAl_S11_assembly.RAST.CDS.3082 or PAl_S11_assembly.RAST.CDS.3082_mRNA or PAl_S11_assembly.RAST.CDS.3555 or PAl_S11_assembly.RAST.CDS.3555_mRNA or PAl_S11_assembly.RAST.CDS.3888 or PAl_S11_assembly.RAST.CDS.3888_mRNA) or (PAl_S11_assembly.RAST.CDS.86 or PAl_S11_assembly.RAST.CDS.86_mRNA)

178. L-proline transport via diffusion (extracellular to periplasm) (rxn09193_c0)
   L-Proline [cytosol] => L-Proline [extracellular]
   Genes: PAl_S11_assembly.RAST.CDS.2539 or PAl_S11_assembly.RAST.CDS.2539_mRNA or PAl_S11_assembly.RAST.CDS.3082 or PAl_S11_assembly.RAST.CDS.3082_mRNA or PAl_S11_assembly.RAST.CDS.3555 or PAl_S11_assembly.RAST.CDS.3555_mRNA or PAl_S11_assembly.RAST.CDS.3888 or PAl_S11_assembly.RAST.CDS.3888_mRNA

179. nonpolar amino acid transporting ATPase (rxn05165_c0), EC 3.6.3.22
   H2O [cytosol] + ATP [cytosol] + L-Proline [extracellular] => ADP [cytosol] + Phosphate [cytosol] + H+ [cytosol] + L-Proline [cytosol]
   Genes: PAl_S11_assembly.RAST.CDS.3686 and PAl_S11_assembly.RAST.CDS.3685 and PAl_S11_assembly.RAST.CDS.3687

180. Copper transport via ABC system (rxn10481_c0)
   H2O [cytosol] + ATP [cytosol] + Cu2+ [extracellular] => ADP [cytosol] + Phosphate [cytosol] + Cu2+ [cytosol] + H+ [cytosol]
   Genes: PAl_S11_assembly.RAST.CDS.172 or PAl_S11_assembly.RAST.CDS.3868

181. Copper transporting ATPase (rxn05528_c0), EC 3.6.3.-, 3.6.3.4, 3.A.3.-.-
   H2O [cytosol] + ATP [cytosol] + Cu2+ [cytosol] => ADP [cytosol] + Phosphate [cytosol] + Cu2+ [extracellular] + H+ [cytosol]
   Genes: PAl_S11_assembly.RAST.CDS.172 or PAl_S11_assembly.RAST.CDS.3868

182. spermidine transport via ABC system (rxn05175_c0), EC 3.6.3.31
   H2O [cytosol] + ATP [cytosol] + Spermidine [extracellular] => ADP [cytosol] + Phosphate [cytosol] + H+ [cytosol] + Spermidine [cytosol]
   Genes: (PAl_S11_assembly.RAST.CDS.1403 or PAl_S11_assembly.RAST.CDS.1403_mRNA) and (PAl_S11_assembly.RAST.CDS.482 or PAl_S11_assembly.RAST.CDS.482_mRNA) and (PAl_S11_assembly.RAST.CDS.3918 or PAl_S11_assembly.RAST.CDS.3918_mRNA) and (PAl_S11_assembly.RAST.CDS.1400 or PAl_S11_assembly.RAST.CDS.1400_mRNA) and (PAl_S11_assembly.RAST.CDS.483 or PAl_S11_assembly.RAST.CDS.483_mRNA) and (PAl_S11_assembly.RAST.CDS.1405 or PAl_S11_assembly.RAST.CDS.1405_mRNA) and (PAl_S11_assembly.RAST.CDS.481 or PAl_S11_assembly.RAST.CDS.481_mRNA) and (PAl_S11_assembly.RAST.CDS.1404 or PAl_S11_assembly.RAST.CDS.1404_mRNA)

183. spermidine transport in via proton antiport (rxn05652_c0)
   H+ [extracellular] + Spermidine [cytosol] => H+ [cytosol] + Spermidine [extracellular]
   Genes: (PAl_S11_assembly.RAST.CDS.805 or PAl_S11_assembly.RAST.CDS.805_mRNA) or (PAl_S11_assembly.RAST.CDS.806 or PAl_S11_assembly.RAST.CDS.806_mRNA)

184. ATP phosphohydrolase polar amino acid importing (rxn05151_c0), EC 3.6.3.21
   H2O [cytosol] + ATP [cytosol] + L-Lysine [extracellular] => ADP [cytosol] + Phosphate [cytosol] + L-Lysine [cytosol] + H+ [cytosol]
   Genes: (PAl_S11_assembly.RAST.CDS.1413 or PAl_S11_assembly.RAST.CDS.1413_mRNA or PAl_S11_assembly.RAST.CDS.432 or PAl_S11_assembly.RAST.CDS.432_mRNA) and (PAl_S11_assembly.RAST.CDS.1415 or PAl_S11_assembly.RAST.CDS.1415_mRNA or PAl_S11_assembly.RAST.CDS.430 or PAl_S11_assembly.RAST.CDS.430_mRNA) and (PAl_S11_assembly.RAST.CDS.1414 or PAl_S11_assembly.RAST.CDS.1414_mRNA or PAl_S11_assembly.RAST.CDS.431 or PAl_S11_assembly.RAST.CDS.431_mRNA) and (PAl_S11_assembly.RAST.CDS.1416 or PAl_S11_assembly.RAST.CDS.1416_mRNA or PAl_S11_assembly.RAST.CDS.429 or PAl_S11_assembly.RAST.CDS.429_mRNA)

185. L lysine transport out via proton antiport reversible (rxn05305_c0)
   L-Lysine [cytosol] + H+ [extracellular] => L-Lysine [extracellular] + H+ [cytosol]
   Genes: (PAl_S11_assembly.RAST.CDS.3956 or PAl_S11_assembly.RAST.CDS.3956_mRNA or PAl_S11_assembly.RAST.CDS.4039 or PAl_S11_assembly.RAST.CDS.4039_mRNA or PAl_S11_assembly.RAST.CDS.4359 or PAl_S11_assembly.RAST.CDS.4359_mRNA or PAl_S11_assembly.RAST.CDS.758 or PAl_S11_assembly.RAST.CDS.758_mRNA) or (PAl_S11_assembly.RAST.CDS.496 or PAl_S11_assembly.RAST.CDS.496_mRNA)

186. L-lysine transport in via proton symport (periplasm) (rxn08854_c0)
   L-Lysine [extracellular] + H+ [extracellular] <=> L-Lysine [cytosol] + H+ [cytosol]
   Genes: PAl_S11_assembly.RAST.CDS.1306 or PAl_S11_assembly.RAST.CDS.1306_mRNA

187. Cobalt-ABC transport (rxn05166_c0)
   H2O [cytosol] + ATP [cytosol] + Co2+ [extracellular] => ADP [cytosol] + Phosphate [cytosol] + H+ [cytosol] + Co2+ [cytosol]
   Genes: PAl_S11_assembly.RAST.CDS.3710 and PAl_S11_assembly.RAST.CDS.3709 and PAl_S11_assembly.RAST.CDS.3711

188. cobalt (Co+2) transport via diffusion (extracellular to periplasm) (rxn08241_c0)
   Co2+ [cytosol] <=> Co2+ [extracellular]
   Genes: PAl_S11_assembly.RAST.CDS.4660 or PAl_S11_assembly.RAST.CDS.4660_mRNA

189. thiosulfate transport via ABC system (rxn05176_c0), EC 3.6.3.25, 7.3.2.d
   H2O [cytosol] + ATP [cytosol] + H2S2O3 [extracellular] => ADP [cytosol] + Phosphate [cytosol] + H+ [cytosol] + H2S2O3 [cytosol]
   Genes: (PAl_S11_assembly.RAST.CDS.4177 or PAl_S11_assembly.RAST.CDS.4177_mRNA) and (PAl_S11_assembly.RAST.CDS.4174 or PAl_S11_assembly.RAST.CDS.4174_mRNA)

190. thiosulfate transport via diffusion (extracellular to periplasm) (rxn09330_c0)
   H2S2O3 [cytosol] <=> H2S2O3 [extracellular]
   Genes: unknown gene

191. cytochrome-bd oxidase (2 protons translocated) (rxn14422_c0)
   0.5 O2 [cytosol] + 4 H+ [cytosol] + cytochrome-bo-red [cytosol] => H2O [cytosol] + 2 H+ [extracellular] + cytochrome-bo-ox [cytosol]
   Genes: (PAl_S11_assembly.RAST.CDS.119 or PAl_S11_assembly.RAST.CDS.119_mRNA) and (PAl_S11_assembly.RAST.CDS.117 or PAl_S11_assembly.RAST.CDS.117_mRNA) and (PAl_S11_assembly.RAST.CDS.118 or PAl_S11_assembly.RAST.CDS.118_mRNA) and (PAl_S11_assembly.RAST.CDS.120 or PAl_S11_assembly.RAST.CDS.120_mRNA)

192. cytochrome-bo reductase (ubiquinol: 2 protons) (rxn14421_c0)
   Ubiquinol-8 [cytosol] + cytochrome-bo-ox [cytosol] => 2 H+ [extracellular] + Ubiquinone-8 [cytosol] + cytochrome-bo-red [cytosol]
   Genes: (PAl_S11_assembly.RAST.CDS.119 or PAl_S11_assembly.RAST.CDS.119_mRNA) and (PAl_S11_assembly.RAST.CDS.117 or PAl_S11_assembly.RAST.CDS.117_mRNA) and (PAl_S11_assembly.RAST.CDS.118 or PAl_S11_assembly.RAST.CDS.118_mRNA) and (PAl_S11_assembly.RAST.CDS.120 or PAl_S11_assembly.RAST.CDS.120_mRNA)

193. cytochrome-bd oxidase (2 protons translocated) (rxn14419_c0)
   0.5 O2 [cytosol] + 4 H+ [cytosol] + cytochrome-bd-red [cytosol] => H2O [cytosol] + 2 H+ [extracellular] + cytochrome-bd-ox [cytosol]
   Genes: (PAl_S11_assembly.RAST.CDS.3226 or PAl_S11_assembly.RAST.CDS.3226_mRNA or PAl_S11_assembly.RAST.CDS.331 or PAl_S11_assembly.RAST.CDS.331_mRNA) and (PAl_S11_assembly.RAST.CDS.3227 or PAl_S11_assembly.RAST.CDS.3227_mRNA or PAl_S11_assembly.RAST.CDS.332 or PAl_S11_assembly.RAST.CDS.332_mRNA)

194. cytochrome-bd reductase (ubiquinol: 2 protons) (rxn14418_c0)
   Ubiquinol-8 [cytosol] + cytochrome-bd-ox [cytosol] => 2 H+ [extracellular] + Ubiquinone-8 [cytosol] + cytochrome-bd-red [cytosol]
   Genes: (PAl_S11_assembly.RAST.CDS.3226 or PAl_S11_assembly.RAST.CDS.3226_mRNA or PAl_S11_assembly.RAST.CDS.331 or PAl_S11_assembly.RAST.CDS.331_mRNA) and (PAl_S11_assembly.RAST.CDS.3227 or PAl_S11_assembly.RAST.CDS.3227_mRNA or PAl_S11_assembly.RAST.CDS.332 or PAl_S11_assembly.RAST.CDS.332_mRNA)

195. cytochrome-bd reductase (menaquinol: 2 protons) (rxn14420_c0)
   Menaquinol 8 [cytosol] + cytochrome-bd-ox [cytosol] => 2 H+ [extracellular] + Menaquinone 8 [cytosol] + cytochrome-bd-red [cytosol]
   Genes: (PAl_S11_assembly.RAST.CDS.3226 or PAl_S11_assembly.RAST.CDS.3226_mRNA or PAl_S11_assembly.RAST.CDS.331 or PAl_S11_assembly.RAST.CDS.331_mRNA) and (PAl_S11_assembly.RAST.CDS.3227 or PAl_S11_assembly.RAST.CDS.3227_mRNA or PAl_S11_assembly.RAST.CDS.332 or PAl_S11_assembly.RAST.CDS.332_mRNA)